One subsystem of MCF7_Zielinski_2017_core (MathCancer/PhysiCell), a genome-scale metabolic model of Homo sapiens: 4 reactions and 2 genes.
The model file names no subsystems; reactions are grouped by the subsystem or pathway that their identifiers have in BiGG, VMH, KEGG or MetaCyc, so a group may be only a fragment of its pathway.

1. palmitoyl-CoA desaturase (n-C16:0CoA -> n-C16:1CoA)
   H+ + NADH + O2 + Palmitoyl-CoA (n-C16:0CoA) => 2 H2O + Hexadecenoyl-CoA (n-C16:1CoA) + NAD+  (cytosol)
   Genes: SCD

2. fatty-acyl-CoA synthase (n-C18:0CoA), EC 2.3.1.86
   3 H+ + Malonyl-CoA + 2 NADPH + Palmitoyl-CoA (n-C16:0CoA) => CO2 + CoA + H2O + 2 NADP+ + Stearoyl-CoA (n-C18:0CoA)  (cytosol)
   Genes: FASN

3. stearoyl-CoA desaturase (n-C18:0CoA -> n-C18:1CoA)
   H+ + NADH + O2 + Stearoyl-CoA (n-C18:0CoA) => 2 H2O + NAD+ + Octadecenoyl-CoA (n-C18:1CoA)  (cytosol)
   Genes: SCD

4. b-ketoacyl synthetase (palmitate, n-C16:0), EC 2.3.1.41, 2.3.1.85
   Acetyl-CoA + 20 H+ + 7 Malonyl-CoA + 14 NADPH => 7 CO2 + 8 CoA + 6 H2O + Hexadecanoate (n-C16:0) + 14 NADP+  (cytosol)
   Genes: FASN

Subsystem: Fatty acid elongation